Pathway: Fatty acid metabolism - Paralcaligenes sp. KSB-10
KEGG pathway park01212
Organism: Paralcaligenes sp. KSB-10 (Prokaryotes > Bacteria > Betaproteobacteria > Paralcaligenes)
The steps and any description are KEGG's general ones. This genome's genes are matched to them by orthology.
Class: Pathway map

## Fatty acid biosynthesis, elongation (module M00083, complete in this genome)
1. Acetyl-[acyl-carrier protein] + Malonyl-[acyl-carrier protein] => Acetoacetyl-[acp]. Acetyl-[acyl-carrier protein] + Malonyl-[acyl-carrier protein] <=> Acetoacetyl-[acp] + CO2 + Acyl-carrier protein (R04355, EC 2.3.1.179). Catalysed by 3-oxoacyl-[acyl-carrier-protein] synthase II: fabF (LSG25_06500).
2. Acetoacetyl-[acp] => (3R)-3-Hydroxybutanoyl-[acyl-carrier protein]. (3R)-3-Hydroxybutanoyl-[acyl-carrier protein] + NADP+ <=> Acetoacetyl-[acp] + NADPH + H+ (R04533, EC 1.1.1.100). Catalysed by 3-oxoacyl-[acyl-carrier protein] reductase: LSG25_03455, LSG25_04830, LSG25_05985, fabG (LSG25_06510), LSG25_10695, LSG25_17720.
3. (3R)-3-Hydroxybutanoyl-[acyl-carrier protein] => But-2-enoyl-[acyl-carrier protein]. (3R)-3-Hydroxybutanoyl-[acyl-carrier protein] <=> But-2-enoyl-[acyl-carrier protein] + H2O (R04428, EC 4.2.1.59). Catalysed by 3-hydroxyacyl-[acyl-carrier-protein] dehydratase: fabZ (LSG25_02975).
4. But-2-enoyl-[acyl-carrier protein] => Butyryl-[acp]. Butyryl-[acp] + NAD+ <=> But-2-enoyl-[acyl-carrier protein] + NADH + H+ (R04429, EC 1.3.1.9). Catalysed by enoyl-[acyl-carrier protein] reductase I: fabI (LSG25_11545). Alternatively: Butyryl-[acp] + NADP+ <=> But-2-enoyl-[acyl-carrier protein] + NADPH + H+ (R04430, EC 1.3.1.10). Catalysed by enoyl-[acyl-carrier protein] reductase I: fabI.
5. Butyryl-[acp] + Malonyl-[acyl-carrier protein] => 3-Oxohexanoyl-[acp]. Butyryl-[acp] + Malonyl-[acyl-carrier protein] <=> 3-Oxohexanoyl-[acp] + CO2 + Acyl-carrier protein (R04952, EC 2.3.1.179). Catalysed by 3-oxoacyl-[acyl-carrier-protein] synthase II: fabF.
6. 3-Oxohexanoyl-[acp] => (3R)-3-Hydroxyhexanoyl-[acyl-carrier protein]. (3R)-3-Hydroxyhexanoyl-[acyl-carrier protein] + NADP+ <=> 3-Oxohexanoyl-[acp] + NADPH + H+ (R04953, EC 1.1.1.100). Catalysed by 3-oxoacyl-[acyl-carrier protein] reductase: LSG25_03455, LSG25_04830, LSG25_05985, fabG, LSG25_10695, LSG25_17720.
7. (3R)-3-Hydroxyhexanoyl-[acyl-carrier protein] => trans-Hex-2-enoyl-[acp]. (3R)-3-Hydroxyhexanoyl-[acyl-carrier protein] <=> trans-Hex-2-enoyl-[acp] + H2O (R04954, EC 4.2.1.59). Catalysed by 3-hydroxyacyl-[acyl-carrier-protein] dehydratase: fabZ.
8. trans-Hex-2-enoyl-[acp] => Hexanoyl-[acp]. Hexanoyl-[acp] + NAD+ <=> trans-Hex-2-enoyl-[acp] + NADH + H+ (R04955, EC 1.3.1.9). Catalysed by enoyl-[acyl-carrier protein] reductase I: fabI. Alternatively: Hexanoyl-[acp] + NADP+ <=> trans-Hex-2-enoyl-[acp] + NADPH + H+ (R04956, EC 1.3.1.10). Catalysed by enoyl-[acyl-carrier protein] reductase I: fabI.
9. Hexanoyl-[acp] + Malonyl-[acyl-carrier protein] => 3-Oxooctanoyl-[acp]. Hexanoyl-[acp] + Malonyl-[acyl-carrier protein] <=> 3-Oxooctanoyl-[acp] + CO2 + Acyl-carrier protein (R04957, EC 2.3.1.179). Catalysed by 3-oxoacyl-[acyl-carrier-protein] synthase II: fabF.
10. 3-Oxooctanoyl-[acp] => (3R)-3-Hydroxyoctanoyl-[acyl-carrier protein]. (3R)-3-Hydroxyoctanoyl-[acyl-carrier protein] + NADP+ <=> 3-Oxooctanoyl-[acp] + NADPH + H+ (R04536, EC 1.1.1.100). Catalysed by 3-oxoacyl-[acyl-carrier protein] reductase: LSG25_03455, LSG25_04830, LSG25_05985, fabG, LSG25_10695, LSG25_17720.
11. (3R)-3-Hydroxyoctanoyl-[acyl-carrier protein] => trans-Oct-2-enoyl-[acp]. (3R)-3-Hydroxyoctanoyl-[acyl-carrier protein] <=> trans-Oct-2-enoyl-[acp] + H2O (R04537, EC 4.2.1.59). Catalysed by 3-hydroxyacyl-[acyl-carrier-protein] dehydratase: fabZ.
12. trans-Oct-2-enoyl-[acp] => Octanoyl-[acp]. Octanoyl-[acp] + NAD+ <=> trans-Oct-2-enoyl-[acp] + NADH + H+ (R04958, EC 1.3.1.9). Catalysed by enoyl-[acyl-carrier protein] reductase I: fabI. Alternatively: Octanoyl-[acp] + NADP+ <=> trans-Oct-2-enoyl-[acp] + NADPH + H+ (R04959, EC 1.3.1.10). Catalysed by enoyl-[acyl-carrier protein] reductase I: fabI.
13. Octanoyl-[acp] + Malonyl-[acyl-carrier protein] => 3-Oxodecanoyl-[acp]. Octanoyl-[acp] + Malonyl-[acyl-carrier protein] <=> 3-Oxodecanoyl-[acp] + CO2 + Acyl-carrier protein (R04960, EC 2.3.1.179). Catalysed by 3-oxoacyl-[acyl-carrier-protein] synthase II: fabF.
14. 3-Oxodecanoyl-[acp] => (3R)-3-Hydroxydecanoyl-[acyl-carrier protein]. (3R)-3-Hydroxydecanoyl-[acyl-carrier protein] + NADP+ <=> 3-Oxodecanoyl-[acp] + NADPH (R04534, EC 1.1.1.100). Catalysed by 3-oxoacyl-[acyl-carrier protein] reductase: LSG25_03455, LSG25_04830, LSG25_05985, fabG, LSG25_10695, LSG25_17720.
15. (3R)-3-Hydroxydecanoyl-[acyl-carrier protein] => trans-Dec-2-enoyl-[acp]. (3R)-3-Hydroxydecanoyl-[acyl-carrier protein] <=> trans-Dec-2-enoyl-[acp] + H2O (R04535, EC 4.2.1.59). Catalysed by 3-hydroxyacyl-[acyl-carrier-protein] dehydratase: fabZ.
16. trans-Dec-2-enoyl-[acp] => Decanoyl-[acp]. Decanoyl-[acp] + NAD+ <=> trans-Dec-2-enoyl-[acp] + NADH + H+ (R04961, EC 1.3.1.9). Catalysed by enoyl-[acyl-carrier protein] reductase I: fabI. Alternatively: Decanoyl-[acp] + NADP+ <=> trans-Dec-2-enoyl-[acp] + NADPH + H+ (R04962, EC 1.3.1.10). Catalysed by enoyl-[acyl-carrier protein] reductase I: fabI.
17. Decanoyl-[acp] + Malonyl-[acyl-carrier protein] => 3-Oxododecanoyl-[acp]. Decanoyl-[acp] + Malonyl-[acyl-carrier protein] <=> 3-Oxododecanoyl-[acp] + CO2 + Acyl-carrier protein (R04963, EC 2.3.1.179). Catalysed by 3-oxoacyl-[acyl-carrier-protein] synthase II: fabF.
18. 3-Oxododecanoyl-[acp] => (3R)-3-Hydroxydodecanoyl-[acyl-carrier protein]. (3R)-3-Hydroxydodecanoyl-[acyl-carrier protein] + NADP+ <=> 3-Oxododecanoyl-[acp] + NADPH + H+ (R04964, EC 1.1.1.100). Catalysed by 3-oxoacyl-[acyl-carrier protein] reductase: LSG25_03455, LSG25_04830, LSG25_05985, fabG, LSG25_10695, LSG25_17720.
19. (3R)-3-Hydroxydodecanoyl-[acyl-carrier protein] => trans-Dodec-2-enoyl-[acp]. (3R)-3-Hydroxydodecanoyl-[acyl-carrier protein] <=> trans-Dodec-2-enoyl-[acp] + H2O (R04965, EC 4.2.1.59). Catalysed by 3-hydroxyacyl-[acyl-carrier-protein] dehydratase: fabZ.
20. trans-Dodec-2-enoyl-[acp] => Dodecanoyl-[acyl-carrier protein]. Dodecanoyl-[acyl-carrier protein] + NAD+ <=> trans-Dodec-2-enoyl-[acp] + NADH + H+ (R04724, EC 1.3.1.9). Catalysed by enoyl-[acyl-carrier protein] reductase I: fabI. Alternatively: Dodecanoyl-[acyl-carrier protein] + NADP+ <=> trans-Dodec-2-enoyl-[acp] + NADPH + H+ (R04725, EC 1.3.1.10). Catalysed by enoyl-[acyl-carrier protein] reductase I: fabI.
21. Dodecanoyl-[acyl-carrier protein] + Malonyl-[acyl-carrier protein] => 3-Oxotetradecanoyl-[acp]. Dodecanoyl-[acyl-carrier protein] + Malonyl-[acyl-carrier protein] <=> 3-Oxotetradecanoyl-[acp] + CO2 + Acyl-carrier protein (R04726, EC 2.3.1.179). Catalysed by 3-oxoacyl-[acyl-carrier-protein] synthase II: fabF.
22. 3-Oxotetradecanoyl-[acp] => (3R)-3-Hydroxytetradecanoyl-[acyl-carrier protein]. (3R)-3-Hydroxytetradecanoyl-[acyl-carrier protein] + NADP+ <=> 3-Oxotetradecanoyl-[acp] + NADPH + H+ (R04566, EC 1.1.1.100). Catalysed by 3-oxoacyl-[acyl-carrier protein] reductase: LSG25_03455, LSG25_04830, LSG25_05985, fabG, LSG25_10695, LSG25_17720.
23. (3R)-3-Hydroxytetradecanoyl-[acyl-carrier protein] => trans-Tetradec-2-enoyl-[acp]. (3R)-3-Hydroxytetradecanoyl-[acyl-carrier protein] <=> trans-Tetradec-2-enoyl-[acp] + H2O (R04568, EC 4.2.1.59). Catalysed by 3-hydroxyacyl-[acyl-carrier-protein] dehydratase: fabZ.
24. trans-Tetradec-2-enoyl-[acp] => Tetradecanoyl-[acp]. Tetradecanoyl-[acp] + NAD+ <=> trans-Tetradec-2-enoyl-[acp] + NADH + H+ (R04966, EC 1.3.1.9). Catalysed by enoyl-[acyl-carrier protein] reductase I: fabI. Alternatively: Tetradecanoyl-[acp] + NADP+ <=> trans-Tetradec-2-enoyl-[acp] + NADPH + H+ (R04967, EC 1.3.1.10). Catalysed by enoyl-[acyl-carrier protein] reductase I: fabI.
25. Tetradecanoyl-[acp] + Malonyl-[acyl-carrier protein] => 3-Oxohexadecanoyl-[acp]. Tetradecanoyl-[acp] + Malonyl-[acyl-carrier protein] <=> 3-Oxohexadecanoyl-[acp] + CO2 + Acyl-carrier protein (R04968, EC 2.3.1.179). Catalysed by 3-oxoacyl-[acyl-carrier-protein] synthase II: fabF.
26. 3-Oxohexadecanoyl-[acp] => (3R)-3-Hydroxypalmitoyl-[acyl-carrier protein]. (3R)-3-Hydroxypalmitoyl-[acyl-carrier protein] + NADP+ <=> 3-Oxohexadecanoyl-[acp] + NADPH + H+ (R04543, EC 1.1.1.100). Catalysed by 3-oxoacyl-[acyl-carrier protein] reductase: LSG25_03455, LSG25_04830, LSG25_05985, fabG, LSG25_10695, LSG25_17720.
27. (3R)-3-Hydroxypalmitoyl-[acyl-carrier protein] => trans-Hexadec-2-enoyl-[acp]. (3R)-3-Hydroxypalmitoyl-[acyl-carrier protein] <=> trans-Hexadec-2-enoyl-[acp] + H2O (R04544, EC 4.2.1.59). Catalysed by 3-hydroxyacyl-[acyl-carrier-protein] dehydratase: fabZ.
28. trans-Hexadec-2-enoyl-[acp] => Hexadecanoyl-[acp]. Hexadecanoyl-[acp] + NAD+ <=> trans-Hexadec-2-enoyl-[acp] + NADH + H+ (R04969, EC 1.3.1.9). Catalysed by enoyl-[acyl-carrier protein] reductase I: fabI. Alternatively: Hexadecanoyl-[acp] + NADP+ <=> trans-Hexadec-2-enoyl-[acp] + NADPH + H+ (R04970, EC 1.3.1.10). Catalysed by enoyl-[acyl-carrier protein] reductase I: fabI.

## beta-Oxidation (module M00087, complete in this genome)
1. Palmitoyl-CoA => trans-Hexadec-2-enoyl-CoA. Palmitoyl-CoA + FAD <=> trans-Hexadec-2-enoyl-CoA + FADH2 (R01279, EC 1.3.8.7, 1.3.99.-). Catalysed by acyl-CoA dehydrogenase: LSG25_00355, LSG25_02080, LSG25_07075, LSG25_11660, LSG25_12030; acyl-CoA dehydrogenase: LSG25_07915.
2. trans-Hexadec-2-enoyl-CoA <=> (S)-3-Hydroxyhexadecanoyl-CoA. (S)-3-Hydroxyhexadecanoyl-CoA <=> trans-Hexadec-2-enoyl-CoA + H2O (R04738, EC 4.2.1.17). Catalysed by enoyl-CoA hydratase: LSG25_18095.
3. (S)-3-Hydroxyhexadecanoyl-CoA <=> 3-Oxopalmitoyl-CoA. (S)-3-Hydroxyhexadecanoyl-CoA + NAD+ <=> 3-Oxopalmitoyl-CoA + NADH + H+ (R04737, EC 1.1.1.35). Catalysed by 3-hydroxyacyl-CoA dehydrogenase: LSG25_17330.
4. 3-Oxopalmitoyl-CoA <=> Tetradecanoyl-CoA + Acetyl-CoA. Tetradecanoyl-CoA + Acetyl-CoA <=> CoA + 3-Oxopalmitoyl-CoA (R03991, EC 2.3.1.16). Catalysed by acetyl-CoA acyltransferase: LSG25_17335.
5. Tetradecanoyl-CoA => trans-Tetradec-2-enoyl-CoA. Tetradecanoyl-CoA + FAD <=> trans-Tetradec-2-enoyl-CoA + FADH2 (R03990, EC 1.3.8.7, 1.3.99.-). Catalysed by acyl-CoA dehydrogenase: LSG25_00355, LSG25_02080, LSG25_07075, LSG25_11660, LSG25_12030; acyl-CoA dehydrogenase: LSG25_07915.
6. trans-Tetradec-2-enoyl-CoA <=> (S)-3-Hydroxytetradecanoyl-CoA. (S)-3-Hydroxytetradecanoyl-CoA <=> trans-Tetradec-2-enoyl-CoA + H2O (R04740, EC 4.2.1.17). Catalysed by enoyl-CoA hydratase: LSG25_18095.
7. (S)-3-Hydroxytetradecanoyl-CoA <=> 3-Oxotetradecanoyl-CoA. (S)-3-Hydroxytetradecanoyl-CoA + NAD+ <=> 3-Oxotetradecanoyl-CoA + NADH (R04739, EC 1.1.1.35). Catalysed by 3-hydroxyacyl-CoA dehydrogenase: LSG25_17330.
8. 3-Oxotetradecanoyl-CoA <=> Lauroyl-CoA + Acetyl-CoA. Lauroyl-CoA + Acetyl-CoA <=> CoA + 3-Oxotetradecanoyl-CoA (R03858, EC 2.3.1.16). Catalysed by acetyl-CoA acyltransferase: LSG25_17335.
9. Lauroyl-CoA => 2-trans-Dodecenoyl-CoA. Lauroyl-CoA + FAD <=> 2-trans-Dodecenoyl-CoA + FADH2 (R03857, EC 1.3.8.7, 1.3.99.-). Catalysed by acyl-CoA dehydrogenase: LSG25_00355, LSG25_02080, LSG25_07075, LSG25_11660, LSG25_12030; acyl-CoA dehydrogenase: LSG25_07915.
10. 2-trans-Dodecenoyl-CoA <=> (S)-3-Hydroxydodecanoyl-CoA. (S)-3-Hydroxydodecanoyl-CoA <=> 2-trans-Dodecenoyl-CoA + H2O (R04170, EC 4.2.1.17). Catalysed by enoyl-CoA hydratase: LSG25_18095.
11. (S)-3-Hydroxydodecanoyl-CoA <=> 3-Oxododecanoyl-CoA. (S)-3-Hydroxydodecanoyl-CoA + NAD+ <=> 3-Oxododecanoyl-CoA + NADH + H+ (R04741, EC 1.1.1.35). Catalysed by 3-hydroxyacyl-CoA dehydrogenase: LSG25_17330.
12. 3-Oxododecanoyl-CoA <=> Decanoyl-CoA + Acetyl-CoA. Decanoyl-CoA + Acetyl-CoA <=> CoA + 3-Oxododecanoyl-CoA (R04742, EC 2.3.1.16). Catalysed by acetyl-CoA acyltransferase: LSG25_17335.
13. Decanoyl-CoA => trans-Dec-2-enoyl-CoA. Decanoyl-CoA + FAD <=> trans-Dec-2-enoyl-CoA + FADH2 (R04754, EC 1.3.8.7, 1.3.99.-). Catalysed by acyl-CoA dehydrogenase: LSG25_00355, LSG25_02080, LSG25_07075, LSG25_11660, LSG25_12030; acyl-CoA dehydrogenase: LSG25_07915.
14. trans-Dec-2-enoyl-CoA <=> (S)-Hydroxydecanoyl-CoA. (S)-Hydroxydecanoyl-CoA <=> trans-Dec-2-enoyl-CoA + H2O (R04744, EC 4.2.1.17). Catalysed by enoyl-CoA hydratase: LSG25_18095.
15. (S)-Hydroxydecanoyl-CoA <=> 3-Oxodecanoyl-CoA. (S)-Hydroxydecanoyl-CoA + NAD+ <=> 3-Oxodecanoyl-CoA + NADH + H+ (R04743, EC 1.1.1.35). Catalysed by 3-hydroxyacyl-CoA dehydrogenase: LSG25_17330.
16. 3-Oxodecanoyl-CoA <=> Octanoyl-CoA + Acetyl-CoA. Octanoyl-CoA + Acetyl-CoA <=> CoA + 3-Oxodecanoyl-CoA (R03778, EC 2.3.1.16). Catalysed by acetyl-CoA acyltransferase: LSG25_17335.
17. Octanoyl-CoA => trans-Oct-2-enoyl-CoA. Octanoyl-CoA + FAD <=> trans-Oct-2-enoyl-CoA + FADH2 (R03777, EC 1.3.8.7, 1.3.99.-). Catalysed by acyl-CoA dehydrogenase: LSG25_00355, LSG25_02080, LSG25_07075, LSG25_11660, LSG25_12030; acyl-CoA dehydrogenase: LSG25_07915.
18. trans-Oct-2-enoyl-CoA <=> (S)-3-Hydroxyoctanoyl-CoA. (S)-3-Hydroxyoctanoyl-CoA <=> trans-Oct-2-enoyl-CoA + H2O (R04746, EC 4.2.1.17). Catalysed by enoyl-CoA hydratase: LSG25_18095.
19. (S)-3-Hydroxyoctanoyl-CoA <=> 3-Oxooctanoyl-CoA. (S)-3-Hydroxyoctanoyl-CoA + NAD+ <=> 3-Oxooctanoyl-CoA + NADH + H+ (R04745, EC 1.1.1.35). Catalysed by 3-hydroxyacyl-CoA dehydrogenase: LSG25_17330.
20. 3-Oxooctanoyl-CoA <=> Hexanoyl-CoA + Acetyl-CoA. Hexanoyl-CoA + Acetyl-CoA <=> CoA + 3-Oxooctanoyl-CoA (R04747, EC 2.3.1.16). Catalysed by acetyl-CoA acyltransferase: LSG25_17335.
21. Hexanoyl-CoA => trans-Hex-2-enoyl-CoA. Hexanoyl-CoA + FAD <=> trans-Hex-2-enoyl-CoA + FADH2 (R04751, EC 1.3.8.7, 1.3.99.-). Catalysed by acyl-CoA dehydrogenase: LSG25_00355, LSG25_02080, LSG25_07075, LSG25_11660, LSG25_12030; acyl-CoA dehydrogenase: LSG25_07915.
22. trans-Hex-2-enoyl-CoA <=> (S)-Hydroxyhexanoyl-CoA. (S)-Hydroxyhexanoyl-CoA <=> trans-Hex-2-enoyl-CoA + H2O (R04749, EC 4.2.1.17). Catalysed by enoyl-CoA hydratase: LSG25_18095.
23. (S)-Hydroxyhexanoyl-CoA <=> 3-Oxohexanoyl-CoA. (S)-Hydroxyhexanoyl-CoA + NAD+ <=> 3-Oxohexanoyl-CoA + NADH + H+ (R04748, EC 1.1.1.35). Catalysed by 3-hydroxyacyl-CoA dehydrogenase: LSG25_17330.
24. 3-Oxohexanoyl-CoA <=> Butanoyl-CoA + Acetyl-CoA. Acetyl-CoA + Butanoyl-CoA <=> CoA + 3-Oxohexanoyl-CoA (R01177, EC 2.3.1.16, 2.3.1.9). Catalysed by acetyl-CoA C-acetyltransferase: LSG25_03175, LSG25_05975, LSG25_15295, LSG25_15385; acetyl-CoA acyltransferase: LSG25_17335.
25. Butanoyl-CoA <=> Crotonoyl-CoA. Butanoyl-CoA + FAD <=> FADH2 + Crotonoyl-CoA (R01175, EC 1.3.8.7, 1.3.99.-). Catalysed by acyl-CoA dehydrogenase: LSG25_00355, LSG25_02080, LSG25_07075, LSG25_11660, LSG25_12030; acyl-CoA dehydrogenase: LSG25_07915.
26. Crotonoyl-CoA <=> (S)-3-Hydroxybutanoyl-CoA. (S)-3-Hydroxybutanoyl-CoA <=> Crotonoyl-CoA + H2O (R03026, EC 4.2.1.17). Catalysed by enoyl-CoA hydratase: LSG25_18095.
27. (S)-3-Hydroxybutanoyl-CoA <=> Acetoacetyl-CoA. (S)-3-Hydroxybutanoyl-CoA + NAD+ <=> Acetoacetyl-CoA + NADH + H+ (R01975, EC 1.1.1.35). Catalysed by 3-hydroxyacyl-CoA dehydrogenase: LSG25_17330.
28. Acetoacetyl-CoA <=> Acetyl-CoA. 2 Acetyl-CoA <=> CoA + Acetoacetyl-CoA (R00238, EC 2.3.1.16, 2.3.1.9). Catalysed by acetyl-CoA C-acetyltransferase: LSG25_03175, LSG25_05975, LSG25_15295, LSG25_15385; acetyl-CoA acyltransferase: LSG25_17335.

## Fatty acid biosynthesis, initiation (module M00082, complete in this genome)
1. Acetyl-CoA => Malonyl-CoA. ATP + Acetyl-CoA + HCO3- <=> ADP + Orthophosphate + Malonyl-CoA (R00742, EC 6.4.1.2). Catalysed by acetyl-CoA carboxylase, biotin carboxylase subunit: LSG25_06075, accC (LSG25_11925); acetyl-CoA carboxylase carboxyl transferase subunit alpha: LSG25_06770; acetyl-CoA carboxylase carboxyl transferase subunit beta: accD (LSG25_06585); acetyl-CoA carboxylase biotin carboxyl carrier protein: LSG25_06080, accB (LSG25_11930).
2. Malonyl-CoA => Malonyl-[acyl-carrier protein]. Malonyl-CoA + Acyl-carrier protein <=> CoA + Malonyl-[acyl-carrier protein] (R01626, EC 2.3.1.39). Catalysed by [acyl-carrier-protein] S-malonyltransferase: fabD (LSG25_06515), LSG25_07045.
3. From the substrate of step 1: Acetyl-CoA => Acetyl-[acyl-carrier protein]. Reaction R01624. No gene is listed for this step.
4. Acetyl-[acyl-carrier protein] + Malonyl-[acyl-carrier protein] => Acetoacetyl-[acp]. Reaction R04355 (fabF), as in step 1 of module M00083.
* Alternative to steps 3-4: Acetyl-CoA + Malonyl-[acyl-carrier protein] => Acetoacetyl-[acp]. Acetyl-CoA + Malonyl-[acyl-carrier protein] <=> Acetoacetyl-[acp] + CoA + CO2 (R10707, EC 2.3.1.180). Catalysed by 3-oxoacyl-[acyl-carrier-protein] synthase III: LSG25_06520.

## Further reactions
* Hexadecanoic acid => Palmitoyl-CoA. ATP + Hexadecanoic acid + CoA <=> AMP + Palmitoyl-CoA + Diphosphate (R01280, EC 6.2.1.3). Catalysed by long-chain-fatty-acid---CoA ligase: LSG25_08045, LSG25_12570.
* Hexadecanoyl-[acp] => 3-Oxostearoyl-[acp]. Hexadecanoyl-[acp] + Malonyl-[acyl-carrier protein] <=> 3-Oxostearoyl-[acp] + Acyl-carrier protein + CO2 (R07762, EC 2.3.1.179). Catalysed by 3-oxoacyl-[acyl-carrier-protein] synthase II: fabF.
* 3-Oxostearoyl-[acp] => (3R)-3-Hydroxyoctadecanoyl-[acyl-carrier protein]. 3-Oxostearoyl-[acp] + NADPH + H+ <=> (3R)-3-Hydroxyoctadecanoyl-[acyl-carrier protein] + NADP+ (R07763, EC 1.1.1.100). Catalysed by 3-oxoacyl-[acyl-carrier protein] reductase: LSG25_03455, LSG25_04830, LSG25_05985, fabG, LSG25_10695, LSG25_17720.
* (3R)-3-Hydroxyoctadecanoyl-[acyl-carrier protein] => (2E)-Octadecenoyl-[acp]. (3R)-3-Hydroxyoctadecanoyl-[acyl-carrier protein] <=> (2E)-Octadecenoyl-[acp] + H2O (R07764, EC 2.3.1.-, 4.2.1.-). Catalysed by 3-hydroxyacyl-[acyl-carrier-protein] dehydratase: fabZ.
* (2E)-Octadecenoyl-[acp] => Octadecanoyl-[acyl-carrier protein]. (2E)-Octadecenoyl-[acp] + NADH + H+ <=> Octadecanoyl-[acyl-carrier protein] + NAD+ (R07765, EC 1.3.1.9). Catalysed by enoyl-[acyl-carrier protein] reductase I: fabI.
* Links Stearoyl-CoA and Oleoyl-CoA. Stearoyl-CoA + 2 Ferrocytochrome b5 + Oxygen + 2 H+ <=> Oleoyl-CoA + 2 Ferricytochrome b5 + 2 H2O (R02222, EC 1.14.19.1). Catalysed by stearoyl-CoA desaturase (Delta-9 desaturase): LSG25_00960.

## Modules complete in this genome
* beta-Oxidation, acyl-CoA synthesis (M00086)
* Fatty acid biosynthesis, initiation (M00082)
* Fatty acid biosynthesis, elongation (M00083)
* beta-Oxidation (M00087)
